One subsystem of Generated by homology with MetaCyc database (JunGeng/Microbiota-D3), a genome-scale metabolic model of Streptococcus gallolyticus subsp. gallolyticus DSM 16831: 3 reactions and 3 genes.

- isopentenyl diphosphate <=> dimethylallyl diphosphate in the system. isopentenyl-diphosphate Delta-isomerase;isopentenyl-diphosphate delta-isomerase;isopentenyl diphosphate isomerase;isopentenyl pyrophosphate isomerase;IPP isomerase (EC 5.3.3.2), encoded by fni.
- D-glyceraldehyde 3-phosphate + H+ + pyruvate => CO2 + 1-deoxy-D-xylulose 5-phosphate in the system. 1-deoxy-D-xylulose-5-phosphate synthase;1-deoxy-D-xylulose 5-phosphate synthase;1-deoxyxylulose-5-phosphate synthase (EC 2.2.1.7), encoded by FOC63_RS10840.
- 4-(cytidine 5'-diphospho)-2-C-methyl-D-erythritol + ATP => 2-phospho-4-(cytidine 5'-diphospho)-2-C-methyl-D-erythritol + ADP + H+ in the system. 4-(cytidine 5'-diphospho)-2-C-methyl-D-erythritol kinase;4-diphosphocytidyl-2-C-methyl-D-erythritol kinase (EC 2.7.1.148), encoded by WP_061459301.1.

Genes: fni, FOC63_RS10840, WP_061459301.1

Subsystem: methylerythritol phosphate pathway I